One subsystem of AGORA2 Desulfitobacterium hafniense PCP 1, a genome-scale metabolic model of Desulfitobacterium hafniense PCP 1, version 2.01: 5 reactions and 9 genes.

1. Sulfate adenyltransferase, EC 2.7.7.4
   ATP + GTP + Water + sulfate → 5-adenylyl sulfate(2-) + GDP + hydrogenphosphate + Diphosphate  (cytosol)
   Genes: A37Y_RS0108150 and A37Y_RS0108155

2. AMP,sulfite:(FAD) oxidoreductase, EC 1.8.99.2
   AMP + Flavin adenine dinucleotide oxidized + 2 proton + Sulfite ⇌ 5-adenylyl sulfate(2-) + Flavin adenine dinucleotide reduced  (cytosol)
   Genes: A37Y_RS0103020 and A37Y_RS0103015

3. sulfite reductase (NADPH2), EC 1.8.2.2
   3 Water + Hydrogen sulfide + 3 Nicotinamide adenine dinucleotide phosphate ⇌ 5 proton + 3 Nicotinamide adenine dinucleotide phosphate - reduced + Sulfite  (cytosol)
   Genes: unknown gene and A37Y_RS0127370

4. AMP,sulfite:thioredoxin-disulfide oxidoreductase(adenosine-5-phosphosulfate-forming), EC 1.8.4.10
   Water + Phosphoadenosine phosphosulfate + Reduced thioredoxin → AMP + 2 proton + hydrogenphosphate + Sulfite + Oxidized thioredoxin  (cytosol)
   Genes: A37Y_RS0108145 and A37Y_RS0108145

5. Thioredoxin reductase (EC 1.8.1.9)
   proton + Nicotinamide adenine dinucleotide phosphate - reduced + Oxidized thioredoxin ⇌ Nicotinamide adenine dinucleotide phosphate + Reduced thioredoxin  (cytosol)
   Genes: A37Y_RS0126740 or A37Y_RS0123700 or A37Y_RS0126695

Subsystem: Sulfur metabolism